One subsystem of Saccharomyces cerevisiae-M-839.6428285154682 (SandraCastilloPriego/CarveFungi), a genome-scale metabolic model of Saccharomyces cerevisiae: 3 reactions and 5 genes.
The model file names no subsystems; reactions are grouped by the subsystem or pathway that their identifiers have in BiGG, VMH, KEGG or MetaCyc, so a group may be only a fragment of its pathway.

1. 3-aminopropanal:NAD+ oxidoreductase (1.2.1.3|1.2.1.5|1.2.1.19)
   3-aminopropanal + H2O + NAD(1-) → beta-alanine zwitterion + H+ + NADH(2-)  (cytosol)
   Genes: NP_013892.1 or NP_015264.1 or NP_013893.1

2. (R)-Pantoate:beta-alanine ligase (AMP-forming) (6.3.2.1)
   beta-alanine zwitterion + ATP(4-) + (R)-pantoate → AMP(2-) + H+ + (R)-pantothenate + diphosphate(3-)  (cytosol)
   Genes: NP_012121.2

3. L-aspartate 1-carboxy-lyase (beta-alanine-forming) (4.1.1.11|4.1.1.15)
   L-aspartate + H+ → beta-alanine zwitterion + CO2  (cytosol)
   Genes: NP_013976.1

Genes: NP_013892.1, NP_015264.1, NP_013893.1, NP_013976.1, NP_012121.2

Subsystem: beta-Alanine metabolism